Carbon fixation in photosynthetic organisms in Nitrosococcus oceani ATCC 19707
Subsystem of KBase model GCF_000012805.1, a genome-scale metabolic model of Nitrosococcus oceani ATCC 19707. It holds 5 reactions and 7 genes.
The model file names no subsystems; reactions are grouped by the subsystem or pathway that their identifiers have in BiGG, VMH, KEGG or MetaCyc, so a group may be only a fragment of its pathway.

1. ATP:D-ribulose-5-phosphate 1-phosphotransferase (rxn01111_c0), EC 2.7.1.19
   ATP + D-Ribulose5-phosphate <=> ADP + H+ + D-Ribulose 1,5-bisphosphate  (cytosol)
   Genes: NOC_RS14980

2. 3-phospho-D-glycerate carboxy-lyase (dimerizing; D-ribulose-1,5-bisphosphate-forming) (rxn00018_c0), EC 4.1.1.39
   H2O + CO2 + D-Ribulose 1,5-bisphosphate <=> 2 H+ + 2 3-Phosphoglycerate  (cytosol)
   Genes: NOC_RS01885 or NOC_RS01880

3. Sedoheptulose 1,7-bisphosphate D-glyceraldehyde-3-phosphate-lyase (rxn01334_c0), EC 4.1.2.-, 4.1.2.13
   Sedoheptulose 1,7-bisphosphate <=> Glycerone-phosphate + D-Erythrose4-phosphate  (cytosol)
   Genes: NOC_RS14870

4. D-Fructose 6-phosphate:D-glyceraldehyde-3-phosphate glycolaldehyde transferase (rxn00785_c0), EC 2.2.1.1
   D-fructose-6-phosphate + Glyceraldehyde3-phosphate <=> D-Xylulose5-phosphate + D-Erythrose4-phosphate  (cytosol)
   Genes: NOC_RS01570 and NOC_RS14890

5. D-fructose-6-phosphate D-erythrose-4-phosphate-lyase (adding phosphate; acetyl-phosphate-forming) (rxn00548_c0), EC 4.1.2.22
   Phosphate + D-fructose-6-phosphate => H2O + Acetylphosphate + D-Erythrose4-phosphate  (cytosol)
   Genes: NOC_RS14425

Genes: NOC_RS14980, NOC_RS14870, NOC_RS01885, NOC_RS01880, NOC_RS14425, NOC_RS01570, NOC_RS14890